Organism: Bos taurus
Category: Metabolic

Summary:
A triglyceride (TG, triacylglycerol, TAG, or triacylglyceride) is an ester derived from glycerol and three fatty acids. Triglycerides are the main constituents of body fat in humans and other animals, as well as vegetable fat. They are also present in the blood to enable the bidirectional transference of adipose fat and blood glucose from the liver, and are a major component of human skin oils (Wikipedia). De novo biosynthesis of triglycerides is also known as the phosphatidic acid pathway, and it is mainly associated with the liver and adipose tissue. All membrane-localized enzymes are coloured dark green in the image. First, dihydroxyacetone phosphate (or glycerone phosphate) from glycolysis is used by the cytosolic enzyme glycerol-3-phosphate dehydrogenase [NAD(+)] to synthesize sn-glycerol 3-phosphate. Second, the mitochondrial outer membrane enzyme glycerol-3-phosphate acyltransferase esterifies an acyl-group to the sn-1 position of sn-glycerol 3-phosphate to form 1-acyl-sn-glycerol 3-phosphate (lysophosphatidic acid or LPA). The next three steps are localized to the endoplasmic reticulum membrane. The enzyme 1-acyl-sn-glycerol-3-phosphate acyltransferase converts LPA into phosphatidic acid (1,2-diacyl-sn-glycerol 3-phosphate) by esterifying an acyl-group to the sn-2 position of the glycerol backbone. Next, magnesium-dependent phosphatidate phosphatase catalyzes the conversion of phosphatidic acid into diacylglycerol. Last, the enzyme diacylglycerol O-acyltransferase synthesizes triacylglycerol from diacylglycerol and a fatty acyl-CoA.

Reactions:
1. NADH + Dihydroxyacetone phosphate + Hydrogen Ion => NAD + Glycerol 3-phosphate; enzyme: Glycerol-3-phosphate dehydrogenase [NAD(+)], cytoplasmic (GPD1)
2. Oleoyl-CoA + Glycerol 3-phosphate => Coenzyme A + LPA(18:1(9Z)/0:0); enzyme: Dihydroxyacetone phosphate acyltransferase (GNPAT)
3. Transport: LPA(18:1(9Z)/0:0) [Mitochondrial Outer Membrane] => LPA(18:1(9Z)/0:0) [Endoplasmic Reticulum Membrane]
4. LPA(18:1(9Z)/0:0) + Gondoyl-CoA => Coenzyme A + PA(18:1(9Z)/20:1(11Z)); enzyme: 1-acyl-sn-glycerol-3-phosphate acyltransferase alpha (AGPAT1)
5. Water + PA(18:1(9Z)/20:1(11Z)) => DG(18:1(9Z)/20:1(11Z)/0:0) + Phosphate; enzyme: Lipin 1 (LPIN1)
6. Osbondoyl-CoA + DG(18:1(9Z)/20:1(11Z)/0:0) => TG(18:1(9Z)/20:1(11Z)/22:5(4Z,7Z,10Z,13Z,16Z)) + Coenzyme A; enzyme: Diacylglycerol O-acyltransferase 1 (DGAT1)

Linked pathways:
Glycolysis via Dihydroxyacetone phosphate

Proteins:
Glycerol-3-phosphate dehydrogenase [NAD(+)], cytoplasmic (GPD1, Q5EA88); Dihydroxyacetone phosphate acyltransferase (GNPAT, A4IF87); Lipin 1 (LPIN1, E1BPE8); Diacylglycerol O-acyltransferase 1 (DGAT1, Q8MK44); 1-acyl-sn-glycerol-3-phosphate acyltransferase alpha (AGPAT1, Q95JH2)

Metabolites:
Coenzyme A; DG(18:1(9Z)/20:1(11Z)/0:0); Dihydroxyacetone phosphate; Glycerol 3-phosphate; Gondoyl-CoA; Hydrogen Ion; LPA(18:1(9Z)/0:0); NAD; NADH; Oleoyl-CoA; Osbondoyl-CoA; PA(18:1(9Z)/20:1(11Z)); Phosphate; TG(18:1(9Z)/20:1(11Z)/22:5(4Z,7Z,10Z,13Z,16Z)); Water

Pathway: De Novo Triacylglycerol Biosynthesis TG(18:1(9Z)/20:1(11Z)/22:5(4Z,7Z,10Z,13Z,16Z)) (SMP0075255, PW076271)